AGORA2 Enterococcus faecium EnGen0323: genome-scale metabolic model of Enterococcus faecium EnGen0323 (version 2.01)
AGORA2 reconstructs the metabolism of human-associated microbes: drafts from KBase/ModelSEED refined with the DEMETER pipeline (Heinken et al. 2023, PMID 36658342).

The model has 1395 reactions, 1353 metabolites and 1147 genes. Metabolites by compartment: cytosol 1199, extracellular space 154.

Subsystems (reactions, genes):
- Exchange/demand reaction: 166, 137
- Transport, extracellular: 159, 200
- Glycerophospholipid metabolism: 136, 64
- Fatty acid synthesis: 90, 5
- Cell wall biosynthesis: 68, 43
- Nucleotide interconversion: 65, 55
- Xenobiotics metabolism: 36, 38
- Glycolysis/gluconeogenesis: 31, 73
- Pentose phosphate pathway: 28, 48
- Pyruvate metabolism: 24, 45
- Pentose and glucuronate interconversions: 23, 34
- Folate metabolism: 22, 30
- Pyrimidine synthesis: 22, 18
- Methionine and cysteine metabolism: 20, 35
- Ubiquinone and other terpenoid-quinone biosynthesis: 19, 2
- Arginine and proline metabolism: 19, 23
- Fructose and mannose metabolism: 19, 36
- Peptide metabolism: 18, 3
- Flavonoid, isoflavonoid, and polyphenol metabolism: 16, 18
- Purine catabolism: 15, 18
- Aminosugar metabolism: 15, 20
- Galactose metabolism: 14, 28
- Pyrimidine catabolism: 13, 15
- NAD metabolism: 13, 15
- CoA synthesis: 12, 13
- Miscellaneous: 12, 25
- Starch and sucrose metabolism: 12, 24
- Plant polysaccharide degradation: 11, 13
- Purine synthesis: 11, 13
- Phenylalanine metabolism: 11, 17
- Glycine, serine, alanine, and threonine metabolism: 10, 19
- Terpenoid backbone biosynthesis: 10, 10
- Lysine metabolism: 9, 12
- Tyrosine metabolism: 9, 24
- Valine, leucine, and isoleucine metabolism: 9, 6
- Reactions with no subsystem: 9, 14
- Citric acid cycle: 9, 12
- Propanoate metabolism: 8, 14
- Vitamin B12 metabolism: 8, 2
- Glutathione metabolism: 8, 12
- N-glycan degradation: 7, 14
- Alanine and aspartate metabolism: 7, 9
- Glutamate metabolism: 7, 9
- Bile acid metabolism: 7, 11
- Squalene and cholesterol synthesis: 7, 19
- Thiamine metabolism: 7, 14
- Sulfur metabolism: 6, 12
- Sphingolipid metabolism: 6, 9
- Vitamin A metabolism: 5, 12
- Urea cycle: 5, 9
- Cholesterol metabolism: 5, 5
- Vitamin B2 metabolism: 5, 7
- Glyoxylate and dicarboxylate metabolism: 5, 6
- O-glycan degradation: 5, 8
- Inositol phosphate metabolism: 5, 3
- Beta-alanine metabolism: 4, 12
- Tryptophan metabolism: 4, 3
- Nucleotide salvage pathway: 4, 7
- Drug metabolism: 4, 2
- Vitamin B6 metabolism: 4, 5
- Nucleotide sugar metabolism: 4, 8
- Selenoamino acid metabolism: 4, 11
- Others: 4, 10
- Aminobenzoate degradation: 3, 6
- Methane metabolism: 3, 3
- Fatty acid oxidation: 3, 5
- Ascorbate and aldarate metabolism: 3, 4
- Biotin metabolism: 3, 5
- Histidine metabolism: 3, 4
- Lipopolysaccharide biosynthesis: 3, 4
- ROS detoxification: 3, 5
- Chlorocyclohexane and chlorobenzene degradation: 2, 1
- Benzoate degradation: 2, 4
- Butanoate metabolism: 2, 1
- Atrazine degradation: 2, 3
- C5-branched dibasic acid metabolism: 2, 3
- Geraniol degradation: 2, 4
- Histone phosphorylation: 2, 4
- Limonene and pinene degradation: 2, 2
- Unassigned: 2, 7
- Isoquinoline alkaloid biosynthesis: 2, 2
- Taurine and hypotaurine metabolism: 2, 3
- Phosphonate and phosphinate metabolism: 1, 1
- Ether lipid metabolism: 1, 1
- Zeatin biosynthesis: 1, 1
- Toluene degradation: 1, 1
- Heme synthesis: 1, 1
- Heparan sulfate degradation: 1, 2
- tRNA Charging: 1, 1
- Glycosphingolipid metabolism: 1, 1
- Arachidonic acid metabolism: 1, 1
- Biosynthesis of siderophore group nonribosomal peptides: 1, 6
- Primary amine metabolism: 1, 2
- Cyanoamino acid metabolism: 1, 2
- Aminophosphonate metabolism: 1, 3
- Oxidative phosphorylation: 1, 2
- Porphyrin and chlorophyll metabolism: 1, 2
- Lipoate metabolism: 1, 1
- Carbon fixation in photosynthetic organisms: 1, 2
- CoA catabolism: 1, 1
- Bile acid synthesis: 1, 8